Metabolic pathways - Leptodesmis sichuanensis (part 5 of 7)
KEGG pathway lsc01100
Organism: Leptodesmis sichuanensis (Prokaryotes > Bacteria > Cyanobacteriota > Leptodesmis)
Genes are placed on KEGG's reference pathway by orthology. The organism may not use every step.

## Further reactions
* S-Methyl-5-thio-D-ribose 1-phosphate <=> S-Methyl-5-thio-D-ribulose 1-phosphate (R04420, EC 5.3.1.23). Catalysed by methylthioribose-1-phosphate isomerase: mtnA (KIK02_02995).
* trans-Anhydromevalonate 5-phosphate <=> Isopentenyl phosphate. trans-Anhydromevalonate 5-phosphate <=> Isopentenyl phosphate + CO2 (R12895, EC 4.1.1.126). Catalysed by flavin prenyltransferase: KIK02_15270.
* (5S,6S)-6-Amino-5-hydroxycyclohexa-1,3-diene-1-carboxylate <=> (1R,6S)-6-Amino-5-oxocyclohex-2-ene-1-carboxylate (R09707, EC 5.3.3.17). Catalysed by trans-2,3-dihydro-3-hydroxyanthranilate isomerase: KIK02_16050.
* Dolichyl phosphate D-mannose + [Protein]-L-serine <=> (Man)1 (Ser/Thr)1. Dolichyl phosphate D-mannose + [Protein]-L-serine <=> Dolichyl phosphate + G13027 (R07620, EC 2.4.1.109). Catalysed by dolichyl-phosphate-mannose-protein mannosyltransferase: KIK02_22095.
* 5-Oxopentanoate <=> Glutarate. 5-Oxopentanoate + NAD+ + H2O <=> Glutarate + NADH + H+ (R02401, EC 1.2.1.20). Catalysed by succinate-semialdehyde dehydrogenase / glutarate-semialdehyde dehydrogenase: KIK02_03640.
* (S)-2-Hydroxyglutarate <=> 2-Oxoglutarate. (S)-2-Hydroxyglutarate + Quinone <=> 2-Oxoglutarate + Hydroquinone (R12217, EC 1.1.5.13). Catalysed by (S)-2-hydroxyglutarate dehydrogenase: lhgO (KIK02_22845).
* UDP-N-acetyl-alpha-D-glucosamine <=> UDP-3-O-(3-hydroxytetradecanoyl)-N-acetylglucosamine. (3R)-3-Hydroxytetradecanoyl-[acyl-carrier protein] + UDP-N-acetyl-alpha-D-glucosamine <=> Acyl-carrier protein + UDP-3-O-(3-hydroxytetradecanoyl)-N-acetylglucosamine (R04567, EC 2.3.1.129). Catalysed by UDP-N-acetylglucosamine acyltransferase: lpxA (KIK02_03460), lpxA (KIK02_08525).
* UDP-3-O-(3-hydroxytetradecanoyl)-N-acetylglucosamine <=> UDP-3-O-(3-hydroxytetradecanoyl)-D-glucosamine. UDP-3-O-(3-hydroxytetradecanoyl)-N-acetylglucosamine + H2O <=> UDP-3-O-(3-hydroxytetradecanoyl)-D-glucosamine + Acetate (R04587, EC 3.5.1.108). Catalysed by UDP-3-O-[3-hydroxymyristoyl] N-acetylglucosamine deacetylase: KIK02_08515.
* UDP-3-O-(3-hydroxytetradecanoyl)-D-glucosamine <=> UDP-2,3-bis(3-hydroxytetradecanoyl)glucosamine. UDP-3-O-(3-hydroxytetradecanoyl)-D-glucosamine + (3R)-3-Hydroxytetradecanoyl-[acyl-carrier protein] <=> UDP-2,3-bis(3-hydroxytetradecanoyl)glucosamine + Acyl-carrier protein (R04550, EC 2.3.1.191). Catalysed by UDP-3-O-[3-hydroxymyristoyl] glucosamine N-acyltransferase: lpxD (KIK02_00665).
* UDP-2,3-bis(3-hydroxytetradecanoyl)glucosamine + Lipid X <=> Lipid A disaccharide. UDP-2,3-bis(3-hydroxytetradecanoyl)glucosamine + Lipid X <=> UDP + Lipid A disaccharide (R04606, EC 2.4.1.182). Catalysed by lipid-A-disaccharide synthase: lpxB (KIK02_08530).
* Chorismate <=> 4-Hydroxybenzoate. 4-Hydroxybenzoate + Pyruvate <=> Chorismate (R01302, EC 4.1.3.40). Catalysed by chorismate lyase: KIK02_10100.
* 4-Hydroxybenzoate + all-trans-Polyprenyl diphosphate <=> 4-Hydroxy-3-polyprenylbenzoate. all-trans-Polyprenyl diphosphate + 4-Hydroxybenzoate <=> 4-Hydroxy-3-polyprenylbenzoate + Diphosphate (R05000, EC 2.5.1.39). Catalysed by 4-hydroxybenzoate polyprenyltransferase: KIK02_08495.
* 4-Hydroxy-3-polyprenylbenzoate <=> 2-Polyprenylphenol. 2-Polyprenylphenol + CO2 <=> 4-Hydroxy-3-polyprenylbenzoate (R04985, EC 4.1.1.98). Catalysed by 4-hydroxy-3-polyprenylbenzoate decarboxylase: KIK02_17115; flavin prenyltransferase: KIK02_15270.
* 2-Polyprenyl-6-methoxyphenol <=> 2-Methoxy-6-all-trans-polyprenyl-1,4-benzoquinol. 2-Polyprenyl-6-methoxyphenol + Oxygen <=> 2-Methoxy-6-all-trans-polyprenyl-1,4-benzoquinol + H2O (R12658, EC 1.14.13.-). Catalysed by 2-octaprenyl-6-methoxyphenol hydroxylase: KIK02_03000.
* Xylitol <=> D-Xylulose. Xylitol + NAD+ <=> D-Xylulose + NADH + H+ (R01896, EC 1.1.1.14). Catalysed by L-iditol 2-dehydrogenase: KIK02_23650, KIK02_24740.
* N-Succinyl-2-L-amino-6-oxoheptanedioate <=> N-Succinyl-LL-2,6-diaminoheptanedioate. N-Succinyl-LL-2,6-diaminoheptanedioate + 2-Oxoglutarate <=> N-Succinyl-2-L-amino-6-oxoheptanedioate + L-Glutamate (R04475, EC 2.6.1.17). Catalysed by acetylornithine/N-succinyldiaminopimelate aminotransferase: KIK02_03860.
* L-Homocysteine <=> L-Methionine. 5-Methyltetrahydrofolate + L-Homocysteine <=> Tetrahydrofolate + L-Methionine (R00946, EC 2.1.1.13). Catalysed by 5-methyltetrahydrofolate--homocysteine methyltransferase: metH (KIK02_19545).
* Coproporphyrin III <=> Fe-coproporphyrin III. Fe-coproporphyrin III + 2 H+ <=> Coproporphyrin III + Fe2+ (R11329, EC 4.99.1.9). Catalysed by protoporphyrin/coproporphyrin ferrochelatase: KIK02_00540, hemH.
* L-Leucine <=> 4-Methyl-2-oxopentanoate. L-Leucine + 2-Oxoglutarate <=> 4-Methyl-2-oxopentanoate + L-Glutamate (R01090, EC 2.6.1.42). Catalysed by branched-chain amino acid aminotransferase: KIK02_16230.
* Isopenicillin N <=> Penicillin N (R04147, EC 5.1.1.17). Catalysed by isopenicillin-N epimerase: KIK02_18180.
* Anthraniloyl-CoA <=> 2-Methylquinolin-4-ol. Anthraniloyl-CoA + 2 Malonyl-CoA <=> 2-Methylquinolin-4-ol + 3 CO2 + 3 CoA (R12049, EC 2.3.1.-). Catalysed by acyl carrier protein: acpP (KIK02_24290).
* Indoleglycerol phosphate <=> Indole. Indoleglycerol phosphate <=> Indole + D-Glyceraldehyde 3-phosphate (R02340, EC 4.2.1.20). Catalysed by tryptophan synthase alpha chain: trpA; tryptophan synthase beta chain: trpB.
* Nitrogen <=> Ammonia. 16 ATP + Nitrogen + 8 Reduced ferredoxin + 8 H+ + 16 H2O <=> 16 Orthophosphate + 16 ADP + 8 Oxidized ferredoxin + 2 Ammonia + Hydrogen (R05185, EC 1.18.6.1). Catalysed by nitrogenase molybdenum-iron protein alpha chain: nifD (KIK02_24615); nitrogenase iron protein NifH: nifH (KIK02_24610); nitrogenase molybdenum-iron protein beta chain: nifK (KIK02_24620).
* Acetate <=> Acetyl-CoA. ATP + Acetate + CoA <=> AMP + Diphosphate + Acetyl-CoA (R00235, EC 6.2.1.1). Catalysed by acetyl-CoA synthetase: acs (KIK02_01565), acs (KIK02_03515).
* 5,10-Methylenetetrahydrofolate <=> 5-Methyltetrahydrofolate. 5-Methyltetrahydrofolate + NAD+ <=> 5,10-Methylenetetrahydrofolate + NADH + H+ (R07168, EC 1.5.1.54). Catalysed by methylenetetrahydrofolate reductase (NADH): KIK02_17895.
* 3-Amino-2-oxopropyl phosphate <=> Pyridoxine phosphate. 3-Amino-2-oxopropyl phosphate + 1-Deoxy-D-xylulose 5-phosphate <=> Pyridoxine phosphate + Orthophosphate + 2 H2O (R05838, EC 2.6.99.2). Catalysed by pyridoxine 5-phosphate synthase: KIK02_23690.
* Pyridoxine phosphate <=> Pyridoxal phosphate. Pyridoxine phosphate + Oxygen <=> Hydrogen peroxide + Pyridoxal phosphate (R00278, EC 1.4.3.5). Catalysed by pyridoxamine 5'-phosphate oxidase: KIK02_00890, pdxH (KIK02_14465).
* 2-Dehydro-3-deoxy-6-phospho-D-gluconate <=> D-Glyceraldehyde 3-phosphate + Pyruvate (R05605, EC 4.1.2.14). Catalysed by 2-dehydro-3-deoxyphosphogluconate aldolase / (4S)-4-hydroxy-2-oxoglutarate aldolase: KIK02_18525.
* D-Glyceraldehyde 3-phosphate <=> 3-Phospho-D-glycerate. D-Glyceraldehyde 3-phosphate + NADP+ + H2O <=> 3-Phospho-D-glycerate + NADPH + H+ (R01058, EC 1.2.1.9). Catalysed by glyceraldehyde-3-phosphate dehydrogenase (NADP+): KIK02_07735.
* Thiamin monophosphate <=> Thiamine. Thiamin monophosphate + H2O <=> Thiamine + Orthophosphate (R02135, EC 3.1.3.100). Catalysed by ribosome biogenesis GTPase / thiamine phosphate phosphatase: rsgA (KIK02_17620).
* 2-trans,6-trans-Farnesal <=> Farnesoic acid. 2-trans,6-trans-Farnesal + NAD+ + H2O <=> Farnesoic acid + NADH + H+ (R08146, EC 1.2.1.3). Catalysed by aldehyde dehydrogenase (NAD+): KIK02_04275.
* 3-Ureidopropionate <=> beta-Alanine. 3-Ureidopropionate + H2O <=> beta-Alanine + CO2 + Ammonia (R00905, EC 3.5.1.6). Catalysed by beta-ureidopropionase / N-carbamoyl-L-amino-acid hydrolase: KIK02_17915.
* (R)-3-Ureidoisobutyrate <=> (R)-3-Amino-2-methylpropanoate. (R)-3-Ureidoisobutyrate + H2O <=> (R)-3-Amino-2-methylpropanoate + CO2 + Ammonia (R04666, EC 3.5.1.6). Catalysed by beta-ureidopropionase / N-carbamoyl-L-amino-acid hydrolase: KIK02_17915.
* 5-Amino-6-(1-D-ribitylamino)uracil <=> 5-Amino-5-(4-hydroxybenzyl)-6-(D-ribitylimino)-5,6-dihydrouracil. 5-Amino-6-(1-D-ribitylamino)uracil + L-Tyrosine + S-Adenosyl-L-methionine <=> 5-Amino-5-(4-hydroxybenzyl)-6-(D-ribitylimino)-5,6-dihydrouracil + Iminoglycine + L-Methionine + 5'-Deoxyadenosine (R12161, EC 2.5.1.147). Catalysed by 5-amino-6-(D-ribitylamino)uracil---L-tyrosine 4-hydroxyphenyl transferase: cofH (KIK02_21135).
* 5-Amino-5-(4-hydroxybenzyl)-6-(D-ribitylimino)-5,6-dihydrouracil <=> 7,8-Didemethyl-8-hydroxy-5-deazariboflavin. 5-Amino-5-(4-hydroxybenzyl)-6-(D-ribitylimino)-5,6-dihydrouracil + S-Adenosyl-L-methionine <=> 7,8-Didemethyl-8-hydroxy-5-deazariboflavin + Ammonia + L-Methionine + 5'-Deoxyadenosine (R12162, EC 4.3.1.32). Catalysed by 7,8-didemethyl-8-hydroxy-5-deazariboflavin synthase: cofG (KIK02_01085).
* 7,8-Diaminononanoate <=> Dethiobiotin. ATP + 7,8-Diaminononanoate + CO2 <=> ADP + Orthophosphate + Dethiobiotin (R03182, EC 6.3.3.3). Catalysed by dethiobiotin synthetase: bioD.
* Starch <=> Maltodextrin. Starch + n H2O <=> (n+1) Maltodextrin (R11261, EC 3.2.1.68). Catalysed by isoamylase: glgX (KIK02_24205).
* L-Threonine <=> 2-Oxobutanoate. L-Threonine <=> 2-Oxobutanoate + Ammonia (R00996, EC 4.3.1.19). Catalysed by threonine dehydratase: ilvA (KIK02_24430).
* 7,8-Dihydroneopterin 3'-triphosphate <=> 6-Pyruvoyltetrahydropterin. 7,8-Dihydroneopterin 3'-triphosphate <=> 6-Pyruvoyltetrahydropterin + Triphosphate (R04286, EC 4.2.3.12). Catalysed by 6-pyruvoyltetrahydropterin/6-carboxytetrahydropterin synthase: KIK02_24050.
* dTMP <=> dTDP. ATP + dTMP <=> ADP + dTDP (R02094, EC 2.7.4.9). Catalysed by dTMP kinase: KIK02_09490.
* dTDP <=> dTTP. ATP + dTDP <=> ADP + dTTP (R02093, EC 2.7.4.6). Catalysed by nucleoside-diphosphate kinase: ndk.
* (2R)-O-Phospho-3-sulfolactate <=> (2R)-3-Sulfolactate. (2R)-O-Phospho-3-sulfolactate + H2O <=> (2R)-3-Sulfolactate + Orthophosphate (R05789, EC 3.1.3.71). Catalysed by 2-phosphosulfolactate phosphatase: KIK02_15845.
* (2R)-3-Sulfolactate <=> 3-Sulfopyruvate. (2R)-3-Sulfolactate + NAD+ <=> 3-Sulfopyruvate + NADH + H+ (R07136, EC 1.1.1.37). Catalysed by malate dehydrogenase: mdh.
* 3-(4-Hydroxyphenyl)pyruvate <=> Homogentisate. 3-(4-Hydroxyphenyl)pyruvate + Oxygen <=> Homogentisate + CO2 (R02521, EC 1.13.11.27). Catalysed by 4-hydroxyphenylpyruvate dioxygenase: hppD (KIK02_07960).
* 3-Oxopropanoate <=> Acetyl-CoA. 3-Oxopropanoate + CoA + NAD+ <=> Acetyl-CoA + CO2 + NADH + H+ (R00705, EC 1.2.1.18, 1.2.1.27). Catalysed by malonate-semialdehyde dehydrogenase (acetylating) / methylmalonate-semialdehyde dehydrogenase: KIK02_24790.
* 3-Oxopropanoate <=> Acetyl-CoA. 3-Oxopropanoate + CoA + NADP+ <=> Acetyl-CoA + CO2 + NADPH + H+ (R00706, EC 1.2.1.18). Catalysed by malonate-semialdehyde dehydrogenase (acetylating) / methylmalonate-semialdehyde dehydrogenase: KIK02_24790.
* L-Serine <=> Pyruvate. L-Serine <=> Pyruvate + Ammonia (R00220, EC 4.3.1.19). Catalysed by threonine dehydratase: ilvA.
* 3-Aminopropanal <=> beta-Alanine. 3-Aminopropanal + NAD+ + H2O <=> beta-Alanine + NADH + H+ (R00904, EC 1.2.1.3). Catalysed by aldehyde dehydrogenase (NAD+): KIK02_04275.
* D-Glucose 1-phosphate <=> CDP-glucose. CTP + D-Glucose 1-phosphate <=> Diphosphate + CDP-glucose (R00956, EC 2.7.7.33). Catalysed by glucose-1-phosphate cytidylyltransferase: rfbF (KIK02_22840).
* L-Histidine <=> Hercynine. L-Histidine + 3 S-Adenosyl-L-methionine + H+ <=> Hercynine + 3 S-Adenosyl-L-homocysteine (R01169, EC 2.1.1.44). Catalysed by L-histidine Nalpha-methyltransferase: egtD (KIK02_07925).
* Decaprenol phosphate + UDP-N-acetyl-D-glucosamine <=> GlcNAc-pyrophosphoryldecaprenol. UDP-N-acetyl-D-glucosamine + Decaprenol phosphate <=> UMP + GlcNAc-pyrophosphoryldecaprenol (R12075, EC 2.7.8.35). Catalysed by UDP-GlcNAc:undecaprenyl-phosphate/decaprenyl-phosphate GlcNAc-1-phosphate transferase: KIK02_13790.
* 1D-myo-Inositol 3-phosphate <=> myo-Inositol. 1D-myo-Inositol 3-phosphate + H2O <=> myo-Inositol + Orthophosphate (R01187, EC 3.1.3.25). Catalysed by myo-inositol-1(or 4)-monophosphatase: KIK02_19870, KIK02_21425.
* L-Arginine <=> Agmatine. L-Arginine <=> Agmatine + CO2 (R00566, EC 4.1.1.19). Catalysed by arginine decarboxylase: speA (KIK02_07495).
* N4-Acetylaminobutanal <=> 4-Acetamidobutanoate. N4-Acetylaminobutanal + NAD+ + H2O <=> 4-Acetamidobutanoate + NADH + H+ (R05050, EC 1.2.1.3). Catalysed by aldehyde dehydrogenase (NAD+): KIK02_04275.
* UDP-alpha-D-galactose <=> UDP-glucose. UDP-glucose <=> UDP-alpha-D-galactose (R00291, EC 5.1.3.2). Catalysed by UDP-glucose 4-epimerase: galE (KIK02_21535), KIK02_21670.
* 2,5-Dioxopentanoate <=> 2-Oxoglutarate. 2,5-Dioxopentanoate + NADP+ + H2O <=> 2-Oxoglutarate + NADPH + H+ (R00264, EC 1.2.1.3). Catalysed by aldehyde dehydrogenase (NAD+): KIK02_04275.
* (S)-1-Pyrroline-5-carboxylate <=> L-Proline. L-Proline + NAD+ <=> (S)-1-Pyrroline-5-carboxylate + NADH + H+ (R01248, EC 1.5.1.2). Catalysed by pyrroline-5-carboxylate reductase: proC.
* D-glycero-alpha-D-manno-Heptose 1,7-bisphosphate <=> D-glycero-alpha-D-manno-Heptose 1-phosphate. D-glycero-alpha-D-manno-Heptose 1,7-bisphosphate + H2O <=> D-glycero-alpha-D-manno-Heptose 1-phosphate + Orthophosphate (R09771, EC 3.1.3.83). Catalysed by D-glycero-D-manno-heptose 1,7-bisphosphate phosphatase: KIK02_17760.
* 1,6-Anhydro-N-acetyl-beta-muramate <=> N-Acetylmuramic acid 6-phosphate. ATP + 1,6-Anhydro-N-acetyl-beta-muramate + H2O <=> ADP + N-Acetylmuramic acid 6-phosphate (R12755, EC 2.7.1.170). Catalysed by anhydro-N-acetylmuramic acid kinase: KIK02_16085.
* dTDP-4-oxo-6-deoxy-D-glucose <=> dTDP-4-amino-4,6-dideoxy-D-galactose. dTDP-4-amino-4,6-dideoxy-D-galactose + 2-Oxoglutarate <=> dTDP-4-oxo-6-deoxy-D-glucose + L-Glutamate (R04438, EC 2.6.1.59). Catalysed by dTDP-4-amino-4,6-dideoxygalactose transaminase: rffA (KIK02_14325).
* 3-Phospho-D-glycerate <=> 3-Phosphonooxypyruvate. 3-Phospho-D-glycerate + NAD+ <=> 3-Phosphonooxypyruvate + NADH + H+ (R01513, EC 1.1.1.95). Catalysed by D-3-phosphoglycerate dehydrogenase / 2-oxoglutarate reductase: serA (KIK02_14475).
* Succinate semialdehyde <=> Succinate. Succinate semialdehyde + NAD+ + H2O <=> Succinate + NADH + H+ (R00713, EC 1.2.1.16). Catalysed by succinate-semialdehyde dehydrogenase / glutarate-semialdehyde dehydrogenase: KIK02_03640.
* Succinate semialdehyde <=> Succinate. Succinate semialdehyde + NADP+ + H2O <=> Succinate + NADPH + H+ (R00714, EC 1.2.1.16, 1.2.1.79). Catalysed by succinate-semialdehyde dehydrogenase / glutarate-semialdehyde dehydrogenase: KIK02_03640.
* L-Arogenate <=> L-Tyrosine. L-Arogenate + NADP+ <=> L-Tyrosine + CO2 + NADPH + H+ (R00733, EC 1.3.1.78). Catalysed by arogenate dehydrogenase (NADP+): KIK02_13145.
* alpha-D-Glucose 6-phosphate <=> D-Glucose 1-phosphate. D-Glucose 1-phosphate <=> alpha-D-Glucose 6-phosphate (R00959, EC 5.4.2.2). Catalysed by phosphoglucomutase: KIK02_00500, KIK02_23910.
* Phosphatidate <=> CDP-diacylglycerol. CTP + Phosphatidate <=> Diphosphate + CDP-diacylglycerol (R01799, EC 2.7.7.41). Catalysed by phosphatidate cytidylyltransferase: KIK02_13740.
* L-Arogenate <=> L-Phenylalanine. L-Arogenate <=> L-Phenylalanine + H2O + CO2 (R00691, EC 4.2.1.51). Catalysed by prephenate dehydratase: pheA.
* UDP-glucuronate <=> UDP-D-xylose. UDP-glucuronate <=> UDP-D-xylose + CO2 (R01384, EC 4.1.1.35). Catalysed by UDP-glucuronate decarboxylase: KIK02_19595.
* gamma-L-Glutamyl-L-cysteine <=> Glutathione. ATP + gamma-L-Glutamyl-L-cysteine + Glycine <=> ADP + Orthophosphate + Glutathione (R00497, EC 6.3.2.3). Catalysed by glutathione synthase: gshB (KIK02_07165).
* UDP-N-acetyl-alpha-D-glucosamine <=> UDP-N-acetyl-D-mannosamine (R00420, EC 5.1.3.14). Catalysed by UDP-N-acetylglucosamine 2-epimerase (non-hydrolysing): wecB (KIK02_11385).
* Hexadecanoic acid <=> Palmitoyl-CoA. ATP + Hexadecanoic acid + CoA <=> AMP + Palmitoyl-CoA + Diphosphate (R01280, EC 6.2.1.3). Catalysed by long-chain-fatty-acid---CoA ligase: KIK02_03570.
* Ubiquinone + NADH + H+ => Ubiquinol + NAD+. Ubiquinone + NADH + H+ + 4 H+ <=> Ubiquinol + NAD+ + 4 H+ (R11945, EC 7.1.1.2). Catalysed by NAD(P)H-quinone oxidoreductase subunit 1: nuoH (KIK02_20255); NAD(P)H-quinone oxidoreductase subunit 2: KIK02_13540; NAD(P)H-quinone oxidoreductase subunit 3: ndhC (KIK02_01505); NAD(P)H-quinone oxidoreductase subunit 4: KIK02_04945, ndhD1 (KIK02_09180), KIK02_12625, KIK02_21275, KIK02_23015; NAD(P)H-quinone oxidoreductase subunit 4L: nuoK (KIK02_20240); NAD(P)H-quinone oxidoreductase subunit 5: KIK02_09175, KIK02_21270, KIK02_23010; NAD(P)H-quinone oxidoreductase subunit 6: KIK02_20245; NAD(P)H-quinone oxidoreductase subunit H: KIK02_02975; NAD(P)H-quinone oxidoreductase subunit I: ndhI (KIK02_20250); NAD(P)H-quinone oxidoreductase subunit J: KIK02_01495; NAD(P)H-quinone oxidoreductase subunit K: ndhK (KIK02_01500); NAD(P)H-quinone oxidoreductase subunit L: ndhL (KIK02_20940); NAD(P)H-quinone oxidoreductase subunit M: KIK02_01925; NAD(P)H-quinone oxidoreductase subunit N: KIK02_00895; bidirectional [NiFe] hydrogenase diaphorase subunit: hoxE (KIK02_12025); bidirectional [NiFe] hydrogenase diaphorase subunit: nuoF (KIK02_12030); bidirectional [NiFe] hydrogenase diaphorase subunit: hoxU (KIK02_12035).
* D-Ribose 5-phosphate <=> 5-Phospho-alpha-D-ribose 1-diphosphate. ATP + D-Ribose 5-phosphate <=> AMP + 5-Phospho-alpha-D-ribose 1-diphosphate (R01049, EC 2.7.6.1). Catalysed by ribose-phosphate pyrophosphokinase: KIK02_14850.
* Plastoquinol + Oxidized plastocyanin => Plastoquinone + Reduced plastocyanin. Plastoquinol + 2 Oxidized plastocyanin + 2 H+ <=> Plastoquinone + 2 Reduced plastocyanin + 4 H+ (R03817, EC 7.1.1.6). Catalysed by cytochrome b6-f complex iron-sulfur subunit: KIK02_04735, KIK02_09855.
* Plastoquinone + H2O => Plastoquinol + Oxygen. 2 H2O + 2 Plastoquinone + 4 hn <=> Oxygen + 2 Plastoquinol (R09503, EC 1.10.3.9). Catalysed by photosystem II P680 reaction center D1 protein: psbA (KIK02_01070), psbA (KIK02_08145), psbA (KIK02_15440), psbA (KIK02_19420); photosystem II P680 reaction center D2 protein: psbD (KIK02_08635), psbD (KIK02_18675).
* Reduced plastocyanin + Oxidized ferredoxin => Oxidized plastocyanin + Reduced ferredoxin. Reduced plastocyanin + Oxidized ferredoxin + hn <=> Oxidized plastocyanin + Reduced ferredoxin (R09542, EC 1.97.1.12). Catalysed by photosystem I P700 chlorophyll a apoprotein A1: psaA (KIK02_11230); photosystem I P700 chlorophyll a apoprotein A2: psaB (KIK02_11235); photosystem I iron-sulfur center: psaC (KIK02_24305).
* 2-Oxoadipate <=> Glutaryl-CoA. 2-Oxoadipate + CoA + NAD+ <=> Glutaryl-CoA + CO2 + NADH + H+ (R01933, EC 1.2.1.-). Catalysed by dihydrolipoyl dehydrogenase: lpdA.
* Malonyl-[acyl-carrier protein] + Hexadecanoyl-[acp] <=> 3-Oxostearoyl-[acp]. Hexadecanoyl-[acp] + Malonyl-[acyl-carrier protein] <=> 3-Oxostearoyl-[acp] + Acyl-carrier protein + CO2 (R07762, EC 2.3.1.179). Catalysed by 3-oxoacyl-[acyl-carrier-protein] synthase II: KIK02_18770, fabF.
* 3-Oxostearoyl-[acp] <=> (3R)-3-Hydroxyoctadecanoyl-[acyl-carrier protein]. 3-Oxostearoyl-[acp] + NADPH + H+ <=> (3R)-3-Hydroxyoctadecanoyl-[acyl-carrier protein] + NADP+ (R07763, EC 1.1.1.100). Catalysed by 3-oxoacyl-[acyl-carrier protein] reductase: fabG.
* (3R)-3-Hydroxyoctadecanoyl-[acyl-carrier protein] <=> (2E)-Octadecenoyl-[acp]. (3R)-3-Hydroxyoctadecanoyl-[acyl-carrier protein] <=> (2E)-Octadecenoyl-[acp] + H2O (R07764, EC 2.3.1.-, 4.2.1.-). Catalysed by 3-hydroxyacyl-[acyl-carrier-protein] dehydratase: fabZ.
* (2E)-Octadecenoyl-[acp] <=> Octadecanoyl-[acyl-carrier protein]. (2E)-Octadecenoyl-[acp] + NADH + H+ <=> Octadecanoyl-[acyl-carrier protein] + NAD+ (R07765, EC 1.3.1.9). Catalysed by enoyl-[acyl-carrier protein] reductase I: fabI.
* Retinol <=> Retinal. Retinol + NAD+ <=> Retinal + NADH + H+ (R02124, EC 1.1.1.1). Catalysed by S-(hydroxymethyl)glutathione dehydrogenase / alcohol dehydrogenase: KIK02_06825; alcohol dehydrogenase, propanol-preferring: KIK02_02910.
* beta-Carotene <=> Echinenone (R12179). Catalysed by beta-carotene ketolase (CrtO type): KIK02_11540.
* Echinenone <=> Canthaxanthin (R12180). Catalysed by beta-carotene ketolase (CrtO type): KIK02_11540.
* CoA <=> Acyl-carrier protein. CoA + Apo-[acyl-carrier protein] <=> Adenosine 3',5'-bisphosphate + Acyl-carrier protein (R01625, EC 2.7.8.-). Catalysed by 4'-phosphopantetheinyl transferase: KIK02_15280.
* (R)-3-Hydroxybutanoyl-CoA <=> Poly-beta-hydroxybutyrate. n (R)-3-Hydroxybutanoyl-CoA <=> Poly-beta-hydroxybutyrate + n CoA (R04254, EC 2.3.1.304). Catalysed by poly[(R)-3-hydroxyalkanoate] polymerase subunit PhaC: KIK02_01410; poly[(R)-3-hydroxyalkanoate] polymerase subunit PhaE: phaE (KIK02_01405).
* Propanoyl-CoA <=> Propanoyl phosphate. Propanoyl-CoA + Orthophosphate <=> Propanoyl phosphate + CoA (R00921, EC 2.3.1.8). Catalysed by phosphate acetyltransferase: pta.
* 2,5-Dichloro-4-oxohex-2-enedioate <=> 2,5-Dichloro-carboxymethylenebut-2-en-4-olide. 2,5-Dichloro-carboxymethylenebut-2-en-4-olide + H2O <=> 2,5-Dichloro-4-oxohex-2-enedioate (R06835, EC 3.1.1.45). Catalysed by carboxymethylenebutenolidase: KIK02_03175.
* L-Glutamate <=> L-Glutamine. L-Glutamine + H2O <=> L-Glutamate + Ammonia (R00256, EC 3.5.1.2, 6.3.5.5). Catalysed by glutaminase: glsA (KIK02_19780); carbamoyl-phosphate synthase large subunit: carB; carbamoyl-phosphate synthase small subunit: carA; phosphoribosylformylglycinamidine synthase subunit PurQ / glutaminase: purQ.
* L-Glutamate <=> D-Glutamate (R00260, EC 5.1.1.3). Catalysed by glutamate racemase: KIK02_18765.
* 2-Oxoglutarate <=> L-Glutamate. 2 L-Glutamate + NADP+ <=> L-Glutamine + 2-Oxoglutarate + NADPH + H+ (R00114, EC 1.4.1.13). Catalysed by glutamate synthase (NADPH) small chain: gltD.
* L-Glutamate <=> (S)-1-Pyrroline-5-carboxylate. (S)-1-Pyrroline-5-carboxylate + NAD+ + 2 H2O <=> L-Glutamate + NADH + H+ (R00707, EC 1.2.1.88). Catalysed by RHH-type transcriptional regulator, proline utilization regulon repressor / proline dehydrogenase / delta 1-pyrroline-5-carboxylate dehydrogenase: pruA.
* (4R)-4-Hydroxy-2-oxoglutarate <=> L-erythro-4-Hydroxyglutamate. L-erythro-4-Hydroxyglutamate + 2-Oxoglutarate <=> (4R)-4-Hydroxy-2-oxoglutarate + L-Glutamate (R05052, EC 2.6.1.1). Catalysed by aspartate aminotransferase: KIK02_18620.
* L-erythro-4-Hydroxyglutamate <=> L-1-Pyrroline-3-hydroxy-5-carboxylate. L-1-Pyrroline-3-hydroxy-5-carboxylate + NAD+ + 2 H2O <=> L-erythro-4-Hydroxyglutamate + NADH + H+ (R04444, EC 1.2.1.88). Catalysed by RHH-type transcriptional regulator, proline utilization regulon repressor / proline dehydrogenase / delta 1-pyrroline-5-carboxylate dehydrogenase: pruA.
* L-erythro-4-Hydroxyglutamate <=> L-1-Pyrroline-3-hydroxy-5-carboxylate. L-1-Pyrroline-3-hydroxy-5-carboxylate + NADP+ + 2 H2O <=> L-erythro-4-Hydroxyglutamate + NADPH + H+ (R04445, EC 1.2.1.88). Catalysed by RHH-type transcriptional regulator, proline utilization regulon repressor / proline dehydrogenase / delta 1-pyrroline-5-carboxylate dehydrogenase: pruA.
* L-erythro-4-Hydroxyglutamate <=> L-4-Hydroxyglutamate semialdehyde. L-erythro-4-Hydroxyglutamate + NADH + H+ <=> L-4-Hydroxyglutamate semialdehyde + NAD+ + H2O (R05051, EC 1.2.1.88). Catalysed by RHH-type transcriptional regulator, proline utilization regulon repressor / proline dehydrogenase / delta 1-pyrroline-5-carboxylate dehydrogenase: pruA.
* Glyoxylate <=> Glycolate. Glycolate + Acceptor <=> Glyoxylate + Reduced acceptor (R00476, EC 1.1.99.14). Catalysed by glycolate dehydrogenase FAD-linked subunit: glcD; glycolate dehydrogenase FAD-binding subunit: KIK02_10130; glycolate dehydrogenase iron-sulfur subunit: KIK02_10125.
* L-Serine + Glyoxylate <=> Glycine + Hydroxypyruvate. L-Serine + Pyruvate <=> Hydroxypyruvate + L-Alanine (R00585, EC 2.6.1.51). Catalysed by alanine-glyoxylate transaminase / serine-glyoxylate transaminase / serine-pyruvate transaminase: KIK02_24805.
* Glycine <=> L-2-Amino-3-oxobutanoic acid. Acetyl-CoA + Glycine <=> CoA + L-2-Amino-3-oxobutanoic acid (R00371, EC 2.3.1.29). Catalysed by glycine C-acetyltransferase: KIK02_02020.
* Ammonia <=> Hydroxylamine. Ammonia + NAD+ + H2O <=> Hydroxylamine + NADH + H+ (R00143, EC 1.7.99.1). Catalysed by hydroxylamine reductase: hcp (KIK02_14770).
* Acetate <=> Acetyl adenylate. ATP + Acetate <=> Diphosphate + Acetyl adenylate (R00316, EC 6.2.1.1). Catalysed by acetyl-CoA synthetase: acs.
* Acetyl adenylate <=> Acetyl-CoA. Acetyl adenylate + CoA <=> AMP + Acetyl-CoA (R00236, EC 6.2.1.1). Catalysed by acetyl-CoA synthetase: acs.
* Acetaldehyde <=> Acetate. Acetaldehyde + NAD+ + H2O <=> Acetate + NADH + H+ (R00710, EC 1.2.1.3). Catalysed by aldehyde dehydrogenase (NAD+): KIK02_04275.
* Acetyl phosphate <=> Acetate. Acetyl phosphate + H2O <=> Acetate + Orthophosphate (R00317, EC 3.6.1.7). Catalysed by acylphosphatase: KIK02_22315.
* Pyruvate <=> (R)-Lactate. (R)-Lactate + NAD+ <=> Pyruvate + NADH + H+ (R00704, EC 1.1.1.28). Catalysed by D-lactate dehydrogenase: KIK02_00485.
* L-Cysteate <=> 3-Sulfopyruvate. L-Cysteate + 2-Oxoglutarate <=> 3-Sulfopyruvate + L-Glutamate (R02433, EC 2.6.1.1). Catalysed by aspartate aminotransferase: KIK02_18620.
* D-Alanine <=> D-Alanyl-D-alanine. ATP + 2 D-Alanine <=> ADP + Orthophosphate + D-Alanyl-D-alanine (R01150, EC 6.3.2.4). Catalysed by D-alanine-D-alanine ligase: KIK02_06390.
* Pyruvate <=> Mercaptopyruvate. Mercaptopyruvate + Thioredoxin <=> Hydrogen sulfide + Pyruvate + Thioredoxin disulfide (R03105, EC 2.8.1.2). Catalysed by thiosulfate/3-mercaptopyruvate sulfurtransferase: KIK02_13480.
* 3-Sulfinylpyruvate <=> 3-Sulfino-L-alanine. 3-Sulfino-L-alanine + 2-Oxoglutarate <=> 3-Sulfinylpyruvate + L-Glutamate (R02619, EC 2.6.1.1). Catalysed by aspartate aminotransferase: KIK02_18620.
* 3-Sulfino-L-alanine <=> Sulfur dioxide. 3-Sulfino-L-alanine <=> L-Alanine + Sulfur dioxide (R00863, EC 4.1.1.12). Catalysed by aspartate 4-decarboxylase: KIK02_20220.
* L-Cysteine + [Enzyme]-cysteine <=> [Enzyme]-S-sulfanylcysteine. [Enzyme]-cysteine + L-Cysteine <=> [Enzyme]-S-sulfanylcysteine + L-Alanine (R07460, EC 2.8.1.7). Catalysed by cysteine desulfurase: KIK02_18085, KIK02_18500, nifS (KIK02_24595).
* Mercaptopyruvate <=> L-Cysteine. L-Cysteine + 2-Oxoglutarate <=> Mercaptopyruvate + Glutamate (R00896, EC 2.6.1.1). Catalysed by aspartate aminotransferase: KIK02_18620.
* Phosphoenolpyruvate <=> Pyruvate. Nucleoside triphosphate + Pyruvate <=> NDP + Phosphoenolpyruvate (R02320, EC 2.7.1.40). Catalysed by pyruvate kinase: pyk, KIK02_11025.
* Oxaloacetate <=> L-Aspartate. L-Aspartate + H2O + Oxygen <=> Oxaloacetate + Ammonia + Hydrogen peroxide (R00357, EC 1.4.3.16). Catalysed by L-aspartate oxidase: nadB.
* 2-Oxoglutarate <=> Succinyl-CoA. 2-Oxoglutarate + CoA + NAD+ <=> Succinyl-CoA + CO2 + NADH + H+ (R08549, EC 1.2.1.105). Catalysed by dihydrolipoyl dehydrogenase: lpdA.
* D-Glutamate <=> D-Glutamine. D-Glutamine + H2O <=> D-Glutamate + Ammonia (R01579, EC 3.5.1.2). Catalysed by glutaminase: glsA; phosphoribosylformylglycinamidine synthase subunit PurQ / glutaminase: purQ.
* trans,trans-Farnesyl diphosphate <=> Squalene. 2 trans,trans-Farnesyl diphosphate + NADPH + H+ <=> Squalene + 2 Diphosphate + NADP+ (R06223, EC 2.5.1.21). Catalysed by farnesyl-diphosphate farnesyltransferase: KIK02_09840.
* 5'-Methylthioadenosine <=> 5'-S-Methyl-5'-thioinosine. 5'-Methylthioadenosine + H2O <=> 5'-S-Methyl-5'-thioinosine + Ammonia (R09660, EC 3.5.4.31). Catalysed by 5-methylthioadenosine/S-adenosylhomocysteine deaminase: KIK02_05190.
* (S)-Methylmalonate semialdehyde <=> Propanoyl-CoA. (S)-Methylmalonate semialdehyde + CoA + NAD+ <=> Propanoyl-CoA + CO2 + NADH + H+ (R00935, EC 1.2.1.27). Catalysed by malonate-semialdehyde dehydrogenase (acetylating) / methylmalonate-semialdehyde dehydrogenase: KIK02_24790.
* (S)-Methylmalonate semialdehyde <=> Methylmalonate. (S)-Methylmalonate semialdehyde + NAD+ + H2O <=> Methylmalonate + NADH + H+ (R03869, EC 1.2.1.3). Catalysed by aldehyde dehydrogenase (NAD+): KIK02_04275.
* Phenylpyruvate <=> 2-Hydroxyphenylacetate. Phenylpyruvate + Oxygen <=> 2-Hydroxyphenylacetate + CO2 (R01372, EC 1.13.11.27). Catalysed by 4-hydroxyphenylpyruvate dioxygenase: hppD.
* Phenylpyruvate <=> 2-Hydroxy-3-phenylpropenoate (R01378, EC 5.3.2.1). Catalysed by phenylpyruvate tautomerase: KIK02_05180.
